Metabolic pathways - Burkholderia thailandensis E444 (part 8 of 10)
KEGG pathway btj01100
Organism: Burkholderia thailandensis E444 (Prokaryotes > Bacteria > Betaproteobacteria > Burkholderia)
Genes are placed on KEGG's reference pathway by orthology. The organism may not use every step.

Further reactions
Folate <=> Tetrahydrofolate. Tetrahydrofolate + 2 NADP+ <=> Folate + 2 NADPH + 2 H+ (R00940, EC 1.5.1.3). Catalysed by dihydrofolate reductase: BTJ_71.
Dihydrofolate <=> Folate. Dihydrofolate + NADP+ <=> Folate + NADPH + H+ (R02236, EC 1.5.1.3). Catalysed by dihydrofolate reductase: BTJ_71.
L-Methionine <=> Methanethiol. O-Acetyl-L-homoserine + Methanethiol <=> L-Methionine + Acetate (R00651, EC 2.5.1.49). Catalysed by O-acetylhomoserine (thiol)-lyase: BTJ_4138.
Thiosulfate <=> Sulfite. Thiosulfate + Cyanide ion <=> Sulfite + Thiocyanate (R01931, EC 2.8.1.1). Catalysed by thiosulfate/3-mercaptopyruvate sulfurtransferase: BTJ_4936.
P1,P4-Bis(5'-adenosyl)tetraphosphate <=> ADP. P1,P4-Bis(5'-adenosyl)tetraphosphate + H2O <=> 2 ADP (R00125, EC 3.6.1.41). Catalysed by bis(5'-nucleosyl)-tetraphosphatase (symmetrical): apaH (BTJ_3211).
AMP <=> Adenine. AMP + H2O <=> Adenine + D-Ribose 5-phosphate (R00182, EC 3.2.2.4). Catalysed by AMP nucleosidase: amn (BTJ_4929).
AMP <=> Adenosine. ATP + Adenosine <=> ADP + AMP (R00185, EC 2.7.1.20). Catalysed by adenosine kinase: BTJ_2924.
Adenosine <=> Adenine. Adenosine + Orthophosphate <=> Adenine + alpha-D-Ribose 1-phosphate (R01561, EC 2.4.2.1). Catalysed by purine-nucleoside/S-methyl-5'-thioadenosine phosphorylase / adenosine deaminase: BTJ_690.
AMP <=> Adenine. AMP + Diphosphate <=> Adenine + 5-Phospho-alpha-D-ribose 1-diphosphate (R00190, EC 2.4.2.7). Catalysed by adenine phosphoribosyltransferase: apt (BTJ_1972).
ATP <=> 3',5'-Cyclic AMP. ATP <=> 3',5'-Cyclic AMP + Diphosphate (R00089, EC 4.6.1.1). Catalysed by adenylate cyclase: BTJ_1850.
3',5'-Cyclic AMP <=> AMP. 3',5'-Cyclic AMP + H2O <=> AMP (R00191, EC 3.1.4.53). Catalysed by 3',5'-cyclic-AMP phosphodiesterase: BTJ_1251.
dATP <=> dADP. dATP + Pyruvate <=> dADP + Phosphoenolpyruvate (R01138, EC 2.7.1.40). Catalysed by pyruvate kinase: pyk.
dADP <=> dAMP. ATP + dAMP <=> ADP + dADP (R01547, EC 2.7.4.3). Catalysed by adenylate kinase: adk.
ATP <=> dATP. ATP + Formate <=> dATP + CO2 + H2O (R11634, EC 1.1.98.6). Catalysed by ribonucleoside-triphosphate reductase (formate): nrdD.
Dimethyl sulfone <=> Methanesulfonic acid. Dimethyl sulfone + 2 Reduced FMN + 2 Oxygen <=> Methanesulfonic acid + Formaldehyde + 2 FMN + 2 H2O (R10203, EC 1.14.14.35). Catalysed by dimethylsulfone monooxygenase: sfnG (BTJ_3703).
Methanesulfonic acid <=> Sulfite. Methanesulfonic acid + Reduced FMN + Oxygen <=> FMN + Sulfite + H2O + Formaldehyde (R10206, EC 1.14.14.34, 1.14.14.5). Catalysed by FMN reductase: BTJ_5297; alkanesulfonate monooxygenase: ssuD (BTJ_936).
L-Methionine <=> Methanethiol. L-Methionine + H2O <=> Methanethiol + Ammonia + 2-Oxobutanoate (R00654, EC 4.4.1.11). Catalysed by methionine-gamma-lyase: BTJ_3403.
L-Methionine <=> L-Methionine S-oxide. L-Methionine + Thioredoxin disulfide + H2O <=> L-Methionine S-oxide + Thioredoxin (R02025, EC 1.8.4.14). Catalysed by L-methionine (R)-S-oxide reductase: BTJ_143.
Cob(I)yrinate a,c diamide <=> Adenosyl cobyrinate a,c diamide. Cob(I)yrinate a,c diamide + ATP <=> Adenosyl cobyrinate a,c diamide + Triphosphate (R05220, EC 2.5.1.17). Catalysed by cob(I)alamin adenosyltransferase: BTJ_3055; cob(I)alamin adenosyltransferase: cobO.
1-(5'-Phosphoribosyl)-5-amino-4-imidazolecarboxamide <=> 5-Amino-4-imidazolecarboxyamide. 1-(5'-Phosphoribosyl)-5-amino-4-imidazolecarboxamide + Diphosphate <=> 5-Amino-4-imidazolecarboxyamide + 5-Phospho-alpha-D-ribose 1-diphosphate (R04378, EC 2.4.2.7). Catalysed by adenine phosphoribosyltransferase: apt.
Hypoxanthine <=> Adenine. Adenine + H2O <=> Hypoxanthine + Ammonia (R01244, EC 3.5.4.2). Catalysed by adenine deaminase: add (BTJ_3379).
IMP <=> Hypoxanthine. IMP + Diphosphate <=> Hypoxanthine + 5-Phospho-alpha-D-ribose 1-diphosphate (R01132, EC 2.4.2.8). Catalysed by hypoxanthine phosphoribosyltransferase: BTJ_2915.
Dimethylallyl diphosphate <=> tRNA containing 6-isopentenyladenosine. Dimethylallyl diphosphate + tRNA adenine <=> Diphosphate + tRNA containing 6-isopentenyladenosine (R01122, EC 2.5.1.75). Catalysed by tRNA dimethylallyltransferase: miaA (BTJ_3080).
3-Methyl-2-oxobutanoic acid <=> L-Valine. L-Valine + Pyruvate <=> 3-Methyl-2-oxobutanoic acid + L-Alanine (R01215, EC 2.6.1.66). Catalysed by alanine-synthesizing transaminase: BTJ_635.
3-Methyl-2-oxobutanoic acid <=> [Dihydrolipoyllysine-residue (2-methylpropanoyl)transferase] S-(2-methylpropanoyl)dihydrolipoyllysine. 3-Methyl-2-oxobutanoic acid + Enzyme N6-(lipoyl)lysine <=> [Dihydrolipoyllysine-residue (2-methylpropanoyl)transferase] S-(2-methylpropanoyl)dihydrolipoyllysine + CO2 (R01701, EC 1.2.4.4). Catalysed by 2-oxoisovalerate dehydrogenase E1 component subunit alpha: bkdA1, pdhA; 2-oxoisovalerate dehydrogenase E1 component subunit beta: bkdA2, BTJ_4570.
2-Oxobutanoate <=> 2-(alpha-Hydroxypropyl)thiamine diphosphate. 2-Oxobutanoate + Thiamin diphosphate <=> 2-(alpha-Hydroxypropyl)thiamine diphosphate + CO2 (R10996, EC 1.2.4.4). Catalysed by 2-oxoisovalerate dehydrogenase E1 component subunit alpha: bkdA1, pdhA; 2-oxoisovalerate dehydrogenase E1 component subunit beta: bkdA2, BTJ_4570.
2-(alpha-Hydroxypropyl)thiamine diphosphate <=> Enzyme N6-(S-propyldihydrolipoyl)lysine. 2-(alpha-Hydroxypropyl)thiamine diphosphate + Enzyme N6-(lipoyl)lysine <=> Enzyme N6-(S-propyldihydrolipoyl)lysine + Thiamin diphosphate (R10997, EC 1.2.4.4). Catalysed by 2-oxoisovalerate dehydrogenase E1 component subunit alpha: bkdA1, pdhA; 2-oxoisovalerate dehydrogenase E1 component subunit beta: bkdA2, BTJ_4570.
(S)-3-Methyl-2-oxopentanoic acid <=> [Dihydrolipoyllysine-residue (2-methylpropanoyl)transferase] S-(2-methylbutanoyl)dihydrolipoyllysine. (S)-3-Methyl-2-oxopentanoic acid + Enzyme N6-(lipoyl)lysine <=> [Dihydrolipoyllysine-residue (2-methylpropanoyl)transferase] S-(2-methylbutanoyl)dihydrolipoyllysine + CO2 (R04225, EC 1.2.4.4). Catalysed by 2-oxoisovalerate dehydrogenase E1 component subunit alpha: bkdA1, pdhA; 2-oxoisovalerate dehydrogenase E1 component subunit beta: bkdA2, BTJ_4570.
(S)-2-Methylbutanoyl-CoA <=> [Dihydrolipoyllysine-residue (2-methylpropanoyl)transferase] S-(2-methylbutanoyl)dihydrolipoyllysine. (S)-2-Methylbutanoyl-CoA + Enzyme N6-(dihydrolipoyl)lysine <=> CoA + [Dihydrolipoyllysine-residue (2-methylpropanoyl)transferase] S-(2-methylbutanoyl)dihydrolipoyllysine (R03174, EC 2.3.1.168). Catalysed by 2-oxoisovalerate dehydrogenase E2 component (dihydrolipoyl transacylase): bkdB, BTJ_4572.
alpha-D-Glucose <=> D-Fructose (R00878, EC 5.3.1.5). Catalysed by xylose isomerase: xylA (BTJ_777).
D-Fructose <=> D-Fructose 6-phosphate. ATP + D-Fructose <=> ADP + D-Fructose 6-phosphate (R00760, EC 2.7.1.4). Catalysed by fructokinase: BTJ_1733, BTJ_2165.
D-Fructose 1-phosphate <=> Glycerone phosphate. D-Fructose 1-phosphate <=> Glycerone phosphate + D-Glyceraldehyde (R02568, EC 4.1.2.13). Catalysed by fructose-bisphosphate aldolase, class II: fba.
D-Fructose 1-phosphate <=> D-Fructose 1,6-bisphosphate. ATP + D-Fructose 1-phosphate <=> ADP + D-Fructose 1,6-bisphosphate (R13203, EC 2.7.1.56). Catalysed by 1-phosphofructokinase: pfkB (BTJ_5228).
D-Mannose <=> D-Mannose 6-phosphate. Protein N(pi)-phospho-L-histidine + D-Mannose <=> Protein histidine + D-Mannose 6-phosphate (R02630, EC 2.7.1.191). Catalysed by mannose PTS system EIIA component: BTJ_2054.
D-Fructose <=> D-Fructose 1-phosphate. Protein N(pi)-phospho-L-histidine + D-Fructose <=> Protein histidine + D-Fructose 1-phosphate (R03232, EC 2.7.1.202). Catalysed by fructose PTS system EIIBC or EIIC component: fruA (BTJ_5229).
alpha-D-Glucose <=> beta-D-Glucose (R01602, EC 5.1.3.3). Catalysed by aldose 1-epimerase: BTJ_2948, BTJ_775.
beta-D-Glucose <=> beta-D-Glucose 6-phosphate. ATP + beta-D-Glucose <=> ADP + beta-D-Glucose 6-phosphate (R01600, EC 2.7.1.2). Catalysed by glucokinase: glk.
alpha-D-Glucose <=> Dextrin. Dextrin + H2O <=> D-Glucose + Dextrin (R01791, EC 3.2.1.3). Catalysed by glucoamylase: cga (BTJ_4544).
CTP <=> CMP. CTP + H2O <=> CMP + Diphosphate (R00515, EC 3.6.1.-). Catalysed by nucleoside triphosphate pyrophosphatase: maf (BTJ_1402).
Cytidine <=> Uridine. Cytidine + H2O <=> Uridine + Ammonia (R01878, EC 3.5.4.5). Catalysed by cytidine deaminase: cdd (BTJ_4740).
Uracil <=> Cytosine. Cytosine + H2O <=> Uracil + Ammonia (R00974, EC 3.5.4.1). Catalysed by cytosine/creatinine deaminase: BTJ_3553.
CDP <=> CMP. ATP + CMP <=> ADP + CDP (R00512, EC 2.7.4.25). Catalysed by CMP/dCMP kinase: cmk (BTJ_33).
dCTP <=> dUTP. dCTP + H2O <=> dUTP + Ammonia (R02325, EC 3.5.4.13). Catalysed by dCTP deaminase: dcd (BTJ_1564).
dUDP <=> dUMP. ATP + dUMP <=> ADP + dUDP (R02098, EC 2.7.4.9). Catalysed by dTMP kinase: tmk.
dUTP <=> UTP. UTP + Formate <=> dUTP + CO2 + H2O (R11635, EC 1.1.98.6). Catalysed by ribonucleoside-triphosphate reductase (formate): nrdD.
CTP <=> dCTP. CTP + Formate <=> dCTP + CO2 + H2O (R11636, EC 1.1.98.6). Catalysed by ribonucleoside-triphosphate reductase (formate): nrdD.
(S)-5-Amino-3-oxohexanoic acid <=> L-3-Aminobutyryl-CoA. (S)-5-Amino-3-oxohexanoic acid + Acetyl-CoA <=> L-3-Aminobutyryl-CoA + Acetoacetate (R10564, EC 2.3.1.247). Catalysed by 3-keto-5-aminohexanoate cleavage enzyme: BTJ_4616.
D-Lysine <=> 6-Amino-2-oxohexanoate. D-Lysine + 2-Oxo acid <=> 6-Amino-2-oxohexanoate + D-Amino acid (R02851, EC 2.6.1.21). Catalysed by D-alanine transaminase: BTJ_2083.
L-Pipecolate <=> Delta1-Piperideine-2-carboxylate. L-Pipecolate + NAD+ <=> Delta1-Piperideine-2-carboxylate + NADH + H+ (R02201, EC 1.5.1.1). Catalysed by 1-piperideine-2-carboxylate/1-pyrroline-2-carboxylate reductase [NAD(P)H]: BTJ_5685.
L-Serine <=> D-Serine (R00589, EC 5.1.1.10). Catalysed by amino-acid racemase: BTJ_5422.
D-Serine <=> Pyruvate. D-Serine <=> Pyruvate + Ammonia (R00221, EC 4.3.1.18). Catalysed by D-serine dehydratase: BTJ_1919, dsdA (BTJ_4577).
L-Serine <=> Dehydroalanine. L-Serine <=> Dehydroalanine + H2O (R00590, EC 4.3.1.17). Catalysed by L-serine dehydratase: BTJ_2512, BTJ_5325.
L-Serine <=> 5,10-Methylenetetrahydromethanopterin. L-Serine + 5,6,7,8-Tetrahydromethanopterin <=> 5,10-Methylenetetrahydromethanopterin + Glycine + H2O (R09099, EC 2.1.2.1). Catalysed by glycine hydroxymethyltransferase: BTJ_3140, glyA2.
D-Glycerate <=> 2-Hydroxy-3-oxopropanoate. D-Glycerate + NAD+ <=> 2-Hydroxy-3-oxopropanoate + NADH + H+ (R01745, EC 1.1.1.60). Catalysed by 2-hydroxy-3-oxopropionate reductase: BTJ_608.
D-Glycerate <=> 2-Hydroxy-3-oxopropanoate. D-Glycerate + NADP+ <=> 2-Hydroxy-3-oxopropanoate + NADPH + H+ (R01747, EC 1.1.1.60). Catalysed by 2-hydroxy-3-oxopropionate reductase: BTJ_608.
Chitin <=> N-Acetyl-D-glucosamine. Chitin + H2O <=> N-Acetyl-D-glucosamine + Chitin (R01206, EC 3.2.1.14). Catalysed by chitinase: BTJ_838.
N-Acetyl-D-glucosamine <=> N-Acetyl-alpha-D-glucosamine 1-phosphate. N-Acetyl-D-glucosamine + ATP <=> N-Acetyl-alpha-D-glucosamine 1-phosphate + ADP (R08968, EC 2.7.1.162, 2.7.1.-). Catalysed by N-acetylmuramate 1-kinase: BTJ_1890.
Chitin <=> Chitobiose. Chitin + H2O <=> Chitobiose + Chitin (R02334, EC 3.2.1.14). Catalysed by chitinase: BTJ_838.
Chitobiose <=> N-Acetyl-D-glucosamine. Chitobiose + H2O <=> 2 N-Acetyl-D-glucosamine (R00022, EC 3.2.1.52). Catalysed by beta-N-acetylhexosaminidase: BTJ_1096, BTJ_131; hexosaminidase: chb.
Uroporphyrinogen I <=> Coproporphyrinogen I. Uroporphyrinogen I <=> Coproporphyrinogen I + 4 CO2 (R04972, EC 4.1.1.37). Catalysed by uroporphyrinogen decarboxylase: hemE.
Protoporphyrin <=> Magnesium protoporphyrin. ATP + Protoporphyrin + Magnesium cation + H2O <=> ADP + Orthophosphate + Magnesium protoporphyrin + 2 H+ (R03877, EC 6.6.1.1). Catalysed by magnesium chelatase subunit I: BTJ_842.
Heme <=> Heme O. Heme + H2O + trans,trans-Farnesyl diphosphate <=> Heme O + Diphosphate (R07411, EC 2.5.1.141). Catalysed by heme o synthase: cyoE (BTJ_2030).
Heme O <=> Heme A. Heme O + H2O + 2 Acceptor <=> Heme A + 2 Reduced acceptor (R07412, EC 1.17.99.9). Catalysed by heme a synthase: BTJ_2031.
L-Proline <=> 1-Pyrroline-2-carboxylate. L-Proline + NAD+ <=> 1-Pyrroline-2-carboxylate + NADH + H+ (R01246, EC 1.5.1.1). Catalysed by 1-piperideine-2-carboxylate/1-pyrroline-2-carboxylate reductase [NAD(P)H]: BTJ_5685.
L-Proline <=> 1-Pyrroline-2-carboxylate. L-Proline + NADP+ <=> 1-Pyrroline-2-carboxylate + NADPH + H+ (R01249, EC 1.5.1.1). Catalysed by 1-piperideine-2-carboxylate/1-pyrroline-2-carboxylate reductase [NAD(P)H]: BTJ_5685.
Hydroxyproline <=> L-1-Pyrroline-3-hydroxy-5-carboxylate. Hydroxyproline + NAD+ <=> L-1-Pyrroline-3-hydroxy-5-carboxylate + NADH + H+ (R03291, EC 1.5.1.2). Catalysed by pyrroline-5-carboxylate reductase: proC.
Hydroxyproline <=> L-1-Pyrroline-3-hydroxy-5-carboxylate. Hydroxyproline + NADP+ <=> L-1-Pyrroline-3-hydroxy-5-carboxylate + NADPH + H+ (R03293, EC 1.5.1.2). Catalysed by pyrroline-5-carboxylate reductase: proC.
alpha-D-Ribose 1-phosphate <=> D-Ribose 5-phosphate (R01057, EC 5.4.2.2). Catalysed by phosphomannomutase / phosphoglucomutase: BTJ_3232.
UMP <=> UTP. UTP + H2O <=> UMP + Diphosphate (R00662, EC 3.6.1.-). Catalysed by nucleoside triphosphate pyrophosphatase: maf.
UMP <=> Uracil. UMP + Diphosphate <=> Uracil + 5-Phospho-alpha-D-ribose 1-diphosphate (R00966, EC 2.4.2.9). Catalysed by uracil phosphoribosyltransferase: upp (BTJ_1395); pyrimidine operon attenuation protein / uracil phosphoribosyltransferase: BTJ_3207.
Thiamin diphosphate <=> Thiamin monophosphate. Thiamin diphosphate + H2O <=> Thiamin monophosphate + Orthophosphate (R00615, EC 3.6.1.-). Catalysed by ribosome biogenesis GTPase / thiamine phosphate phosphatase: rsgA.
Thiamin diphosphate <=> Thiamin triphosphate. Thiamin diphosphate + ADP <=> Thiamin triphosphate + AMP (R11319, EC 2.7.4.3). Catalysed by adenylate kinase: adk.
1-Phosphatidyl-D-myo-inositol <=> Inositol 1-phosphate. 1-Phosphatidyl-D-myo-inositol + H2O <=> Inositol 1-phosphate + 1,2-Diacyl-sn-glycerol (R03332, EC 3.1.4.3). Catalysed by phospholipase C: BTJ_158, BTJ_2147, BTJ_3550, BTJ_4403, BTJ_5375.
Inositol 1-phosphate <=> myo-Inositol. Inositol 1-phosphate + H2O <=> myo-Inositol + Orthophosphate (R01185, EC 3.1.3.25). Catalysed by myo-inositol-1(or 4)-monophosphatase: BTJ_378.
myo-Inositol <=> 2,4,6/3,5-Pentahydroxycyclohexanone. myo-Inositol + NAD+ <=> 2,4,6/3,5-Pentahydroxycyclohexanone + NADH + H+ (R01183, EC 1.1.1.18). Catalysed by myo-inositol 2-dehydrogenase / D-chiro-inositol 1-dehydrogenase: BTJ_1069, idhA (BTJ_1070).
2,4,6/3,5-Pentahydroxycyclohexanone <=> 3D-3,5/4-Trihydroxycyclohexane-1,2-dione. 2,4,6/3,5-Pentahydroxycyclohexanone <=> 3D-3,5/4-Trihydroxycyclohexane-1,2-dione + H2O (R02782, EC 4.2.1.44). Catalysed by inosose dehydratase: BTJ_1077.
3D-3,5/4-Trihydroxycyclohexane-1,2-dione <=> 5-Deoxy-D-glucuronate. 3D-3,5/4-Trihydroxycyclohexane-1,2-dione + H2O <=> 5-Deoxy-D-glucuronate (R08603, EC 3.7.1.22). Catalysed by 3D-(3,5/4)-trihydroxycyclohexane-1,2-dione acylhydrolase (decyclizing): BTJ_1076.
5-Deoxy-D-glucuronate <=> 2-Deoxy-5-keto-D-gluconic acid (R08503, EC 5.3.1.30). Catalysed by 5-deoxy-glucuronate isomerase: BTJ_1078.
Menaquinone <=> Menaquinol. Menaquinone + H+ + NADH <=> Menaquinol + NAD+ (R02964, EC 1.6.5.2). Catalysed by NAD(P)H dehydrogenase (quinone): wrbA (BTJ_1047), BTJ_2647.
4-Hydroxybenzoate <=> 4-Hydroxybenzaldehyde. 4-Hydroxybenzaldehyde + NAD+ + H2O <=> 4-Hydroxybenzoate + NADH + H+ (R01293, EC 1.2.1.28). Catalysed by benzaldehyde dehydrogenase (NAD): BTJ_1716.
4-Hydroxybenzoate <=> 3,4-Dihydroxybenzoate. 4-Hydroxybenzoate + Oxygen + NADPH + H+ <=> 3,4-Dihydroxybenzoate + NADP+ + H2O (R01298, EC 1.14.13.2). Catalysed by p-hydroxybenzoate 3-monooxygenase: pobA (BTJ_4366).
2-Polyprenyl-6-methoxyphenol <=> 2-Polyprenyl-6-methoxy-1,4-benzoquinone. 2-Polyprenyl-6-methoxyphenol + Oxygen <=> 2-Polyprenyl-6-methoxy-1,4-benzoquinone + H2O (R08773, EC 1.14.13.-). Catalysed by 2-octaprenyl-6-methoxyphenol hydroxylase: BTJ_3015.
2-Polyprenyl-6-methoxy-1,4-benzoquinone <=> 2-Polyprenyl-3-methyl-6-methoxy-1,4-benzoquinone. 2-Polyprenyl-6-methoxy-1,4-benzoquinone + S-Adenosyl-L-methionine <=> 2-Polyprenyl-3-methyl-6-methoxy-1,4-benzoquinone + S-Adenosyl-L-homocysteine (R08774). Catalysed by demethylmenaquinone methyltransferase / 2-methoxy-6-polyprenyl-1,4-benzoquinol methylase: BTJ_1910.
2-Polyprenyl-3-methyl-6-methoxy-1,4-benzoquinone <=> 2-Polyprenyl-3-methyl-5-hydroxy-6-methoxy-1,4-benzoquinone. 2-Polyprenyl-3-methyl-6-methoxy-1,4-benzoquinone + Reduced acceptor + Oxygen <=> 2-Polyprenyl-3-methyl-5-hydroxy-6-methoxy-1,4-benzoquinone + Acceptor + H2O (R08775, EC 1.14.13.-). Catalysed by 3-demethoxyubiquinol 3-hydroxylase: BTJ_2874.
Links Ubiquinol and Ubiquinone. 2 Ubiquinol + Oxygen + 4 H+ <=> 2 Ubiquinone + 2 H2O + 4 H+ (R11325, EC 7.1.1.7). Catalysed by cytochrome bd ubiquinol oxidase subunit I: cydA (BTJ_2010), BTJ_4088; cytochrome bd ubiquinol oxidase subunit II: cydB (BTJ_2011), cydB (BTJ_4089).
Links Ubiquinol and Ubiquinone. 2 Ubiquinol + Oxygen + 8 H+ <=> 2 Ubiquinone + 2 H2O + 8 H+ (R11335, EC 7.1.1.3). Catalysed by cytochrome o ubiquinol oxidase subunit II: cyoA (BTJ_184), cyoA (BTJ_4802); cytochrome o ubiquinol oxidase subunit I: cyoB (BTJ_183), cyoB (BTJ_4803).
meso-2,6-Diaminoheptanedioate <=> UDP-N-acetylmuramoyl-L-alanyl-gamma-D-glutamyl-meso-2,6-diaminopimelate. ATP + UDP-N-acetylmuramoyl-L-alanyl-D-glutamate + meso-2,6-Diaminoheptanedioate <=> ADP + Orthophosphate + UDP-N-acetylmuramoyl-L-alanyl-gamma-D-glutamyl-meso-2,6-diaminopimelate (R02788, EC 6.3.2.13). Catalysed by UDP-N-acetylmuramoyl-L-alanyl-D-glutamate--2,6-diaminopimelate ligase: murE (BTJ_2880).
UDP-N-acetylmuramoyl-L-alanyl-gamma-D-glutamyl-meso-2,6-diaminopimelate <=> UDP-N-acetylmuramoyl-L-alanyl-D-glutamyl-6-carboxy-L-lysyl-D-alanyl-D-alanine. ATP + UDP-N-acetylmuramoyl-L-alanyl-gamma-D-glutamyl-meso-2,6-diaminopimelate + D-Alanyl-D-alanine <=> ADP + Orthophosphate + UDP-N-acetylmuramoyl-L-alanyl-D-glutamyl-6-carboxy-L-lysyl-D-alanyl-D-alanine (R04617, EC 6.3.2.10). Catalysed by UDP-N-acetylmuramoyl-tripeptide--D-alanyl-D-alanine ligase: murF (BTJ_2881).
UDP-N-acetylmuramoyl-L-alanyl-D-glutamyl-6-carboxy-L-lysyl-D-alanyl-D-alanine <=> Undecaprenyl-diphospho-N-acetylmuramoyl-L-alanyl-D-glutamyl-meso-2,6-diaminopimeloyl-D-alanyl-D-alanine. UDP-N-acetylmuramoyl-L-alanyl-D-glutamyl-6-carboxy-L-lysyl-D-alanyl-D-alanine + di-trans,poly-cis-Undecaprenyl phosphate <=> UMP + Undecaprenyl-diphospho-N-acetylmuramoyl-L-alanyl-D-glutamyl-meso-2,6-diaminopimeloyl-D-alanyl-D-alanine (R05630, EC 2.7.8.13). Catalysed by phospho-N-acetylmuramoyl-pentapeptide-transferase: mraY (BTJ_2882).
Undecaprenyl-diphospho-N-acetylmuramoyl-L-alanyl-D-glutamyl-meso-2,6-diaminopimeloyl-D-alanyl-D-alanine <=> Undecaprenyl-diphospho-N-acetylmuramoyl-(N-acetylglucosamine)-L-alanyl-D-glutamyl-meso-2,6-diaminopimeloyl-D-alanyl-D-alanine. Undecaprenyl-diphospho-N-acetylmuramoyl-L-alanyl-D-glutamyl-meso-2,6-diaminopimeloyl-D-alanyl-D-alanine + UDP-N-acetyl-alpha-D-glucosamine <=> Undecaprenyl-diphospho-N-acetylmuramoyl-(N-acetylglucosamine)-L-alanyl-D-glutamyl-meso-2,6-diaminopimeloyl-D-alanyl-D-alanine + UDP (R05032, EC 2.4.1.227). Catalysed by UDP-N-acetylglucosamine--N-acetylmuramyl-(pentapeptide) pyrophosphoryl-undecaprenol N-acetylglucosamine transferase: murG (BTJ_2885).
D-Glucose <=> Sucrose. D-Glucose + Levan <=> Sucrose + Levan (R05140, EC 2.4.1.10). Catalysed by levansucrase: lsdA (BTJ_3784).
alpha,alpha-Trehalose <=> D-Glucose. alpha,alpha-Trehalose + H2O <=> 2 D-Glucose (R00010, EC 3.2.1.28). Catalysed by alpha,alpha-trehalase: BTJ_3667.
UDP-glucose <=> alpha,alpha'-Trehalose 6-phosphate. UDP-glucose + alpha-D-Glucose 6-phosphate <=> UDP + alpha,alpha'-Trehalose 6-phosphate (R02737, EC 2.4.1.15). Catalysed by trehalose 6-phosphate synthase: otsA (BTJ_151), otsA (BTJ_1522).
alpha,alpha'-Trehalose 6-phosphate <=> alpha,alpha-Trehalose. alpha,alpha'-Trehalose 6-phosphate + H2O <=> alpha,alpha-Trehalose + Orthophosphate (R02778, EC 3.1.3.12). Catalysed by trehalose 6-phosphate phosphatase: otsB (BTJ_150).
UDP-glucose <=> Cellulose. UDP-glucose + Cellulose <=> UDP + Cellulose (R02889, EC 2.4.1.12). Catalysed by cellulose synthase (UDP-forming): bcsA (BTJ_5114).
Cellobiose <=> D-Glucose. Cellobiose + H2O <=> 2 D-Glucose (R00306, EC 3.2.1.21). Catalysed by beta-glucosidase: BTJ_5043.
Cellodextrin <=> Cellobiose. Cellodextrin + (n-2) H2O <=> (n-2) D-Glucose + Cellobiose (R02887, EC 3.2.1.21). Catalysed by beta-glucosidase: BTJ_5043.
beta-D-Glucoside <=> D-Glucose. beta-D-Glucoside + H2O <=> D-Glucose + ROH (R03527, EC 3.2.1.21). Catalysed by beta-glucosidase: BTJ_5043.
D-Glucuronolactone <=> D-Glucarate. D-Glucuronolactone + NAD+ + 2 H2O <=> D-Glucarate + NADH + H+ (R02957, EC 1.2.1.3). Catalysed by aldehyde dehydrogenase (NAD+): BTJ_1546, BTJ_707.
D-Glucarate <=> 5-Dehydro-4-deoxy-D-glucarate. D-Glucarate <=> 5-Dehydro-4-deoxy-D-glucarate + H2O (R02752, EC 4.2.1.40). Catalysed by glucarate dehydratase: gudD (BTJ_2271).
5-Dehydro-4-deoxy-D-glucarate <=> 2,5-Dioxopentanoate. 5-Dehydro-4-deoxy-D-glucarate <=> 2,5-Dioxopentanoate + H2O + CO2 (R02279, EC 4.2.1.41). Catalysed by 5-dehydro-4-deoxyglucarate dehydratase: kdgD (BTJ_2275).
5-Dehydro-4-deoxy-D-glucarate <=> 2-Hydroxy-3-oxopropanoate. 5-Dehydro-4-deoxy-D-glucarate <=> Pyruvate + 2-Hydroxy-3-oxopropanoate (R02754, EC 4.1.2.20). Catalysed by 2-dehydro-3-deoxyglucarate aldolase: BTJ_2319.
D-Glucarate <=> 2-Dehydro-3-deoxy-D-glucarate. D-Glucarate <=> 2-Dehydro-3-deoxy-D-glucarate + H2O (R08056, EC 4.2.1.40). Catalysed by glucarate dehydratase: gudD.
2-Dehydro-3-deoxy-L-arabinonate <=> 2,5-Dioxopentanoate. 2-Dehydro-3-deoxy-L-arabinonate <=> 2,5-Dioxopentanoate + H2O (R02278, EC 4.2.1.43). Catalysed by 2-keto-3-deoxy-L-arabinonate dehydratase: araD (BTJ_3543).
L-Arabinose <=> L-Arabinono-1,4-lactone. L-Arabinose + NAD+ <=> L-Arabinono-1,4-lactone + NADH + H+ (R01757, EC 1.1.1.376). Catalysed by L-arabinose 1-dehydrogenase: gal (BTJ_3542).
L-Arabinono-1,4-lactone <=> L-Arabinonate. L-Arabinono-1,4-lactone + H2O <=> L-Arabinonate (R02526, EC 3.1.1.15). Catalysed by L-arabinonolactonase: BTJ_3538.
L-Arabinonate <=> 2-Dehydro-3-deoxy-L-arabinonate. L-Arabinonate <=> 2-Dehydro-3-deoxy-L-arabinonate + H2O (R02522, EC 4.2.1.25). Catalysed by L-arabonate dehydrase: BTJ_3545.
L-Arabinose <=> L-Arabinono-1,4-lactone. L-Arabinose + NADP+ <=> L-Arabinono-1,4-lactone + NADPH + H+ (R10787, EC 1.1.1.376). Catalysed by L-arabinose 1-dehydrogenase: gal.
O-Succinyl-L-homoserine <=> L-Homocysteine. O-Succinyl-L-homoserine + Hydrogen sulfide <=> L-Homocysteine + Succinate (R01288, EC 2.5.1.-). Catalysed by O-succinylhomoserine sulfhydrylase: metZ (BTJ_5011).
Toluate <=> cis-1,2-Dihydroxy-4-methylcyclohexa-3,5-diene-1-carboxylate. Toluate + Oxygen + NADPH + H+ <=> cis-1,2-Dihydroxy-4-methylcyclohexa-3,5-diene-1-carboxylate + NADP+ (R05291, EC 1.14.12.-). Catalysed by benzoate/toluate 1,2-dioxygenase subunit alpha: benA; benzoate/toluate 1,2-dioxygenase subunit beta: benB; benzoate/toluate 1,2-dioxygenase reductase component: benC.
cis-1,2-Dihydroxy-4-methylcyclohexa-3,5-diene-1-carboxylate <=> 4-Methylcatechol. cis-1,2-Dihydroxy-4-methylcyclohexa-3,5-diene-1-carboxylate + NADP+ <=> 4-Methylcatechol + CO2 + NADPH + H+ (R05293, EC 1.3.1.67). Catalysed by dihydroxycyclohexadiene carboxylate dehydrogenase: BTJ_4794.
Indole-3-acetaldehyde <=> Indole-3-acetate. Indole-3-acetaldehyde + NAD+ + H2O <=> Indole-3-acetate + NADH + H+ (R02678, EC 1.2.1.3). Catalysed by aldehyde dehydrogenase (NAD+): BTJ_1546, BTJ_707.
(Indol-3-yl)acetamide <=> Indole-3-acetate. (Indol-3-yl)acetamide + H2O <=> Indole-3-acetate + Ammonia (R03096, EC 3.5.1.4, 3.5.1.-). Catalysed by amidase: BTJ_1376, BTJ_2593, BTJ_3396, BTJ_3405, BTJ_4277, BTJ_4650, BTJ_5041; indoleacetamide hydrolase: BTJ_4144.
Phenylacetyl-CoA <=> Phenylacetic acid. Phenylacetyl-CoA + H2O <=> Phenylacetic acid + CoA (R09840, EC 3.1.2.-). Catalysed by acyl-CoA thioesterase: paaD (BTJ_2859).
3-Oxoadipyl-CoA <=> 3-Oxoadipate. Succinyl-CoA + 3-Oxoadipate <=> Succinate + 3-Oxoadipyl-CoA (R02990, EC 2.8.3.6). Catalysed by 3-oxoadipate CoA-transferase, alpha subunit: pcaI (BTJ_4367); 3-oxoadipate CoA-transferase, beta subunit: pcaJ (BTJ_4368).
3,4-Dihydroxyphenylacetaldehyde <=> 3,4-Dihydroxyphenylacetate. 3,4-Dihydroxyphenylacetaldehyde + NAD+ + H2O <=> 3,4-Dihydroxyphenylacetate + NADH + H+ (R03300, EC 1.2.1.39). Catalysed by phenylacetaldehyde dehydrogenase: BTJ_2376, feaB, BTJ_4660.
L-Formylkynurenine <=> Formylanthranilate. L-Formylkynurenine + H2O <=> Formylanthranilate + L-Alanine (R03936, EC 3.7.1.3). Catalysed by kynureninase: kynU.
Formylanthranilate <=> Anthranilate. Formylanthranilate + H2O <=> Formate + Anthranilate (R00988, EC 3.5.1.9). Catalysed by arylformamidase: kynB.
Anthranilate <=> L-Kynurenine. L-Kynurenine + H2O <=> Anthranilate + L-Alanine (R00987, EC 3.7.1.3). Catalysed by kynureninase: kynU.
3-Hydroxyanthranilate <=> Cinnavalininate. 2 3-Hydroxyanthranilate + 4 Oxygen <=> Cinnavalininate + 2 Superoxide + 2 Hydrogen peroxide + 2 H+ (R02670, EC 1.11.1.21, 1.11.1.6). Catalysed by catalase: BTJ_2356; catalase-peroxidase: katG.
Nicotinate D-ribonucleotide <=> Nicotinate. Nicotinate D-ribonucleotide + Diphosphate + ADP + Orthophosphate <=> Nicotinate + 5-Phospho-alpha-D-ribose 1-diphosphate + ATP + H2O + H+ (R01724, EC 6.3.4.21). Catalysed by nicotinate phosphoribosyltransferase: BTJ_1840, pncB (BTJ_92).
Nicotinate <=> Nicotinamide. Nicotinamide + H2O <=> Nicotinate + Ammonia (R01268, EC 3.5.1.19). Catalysed by nicotinamidase/pyrazinamidase: BTJ_583.
NAD+ <=> NADP+. ATP + NAD+ <=> ADP + NADP+ (R00104, EC 2.7.1.23). Catalysed by NAD+ kinase: BTJ_3063.
NAD+ <=> NADP+. NADPH + NAD+ + H+ <=> NADP+ + NADH + H+ (R13176, EC 7.1.1.1). Catalysed by proton-translocating NAD(P)+ transhydrogenase subunit alpha: BTJ_3021, BTJ_3022; proton-translocating NAD(P)+ transhydrogenase subunit beta: BTJ_3023.
dGDP <=> dGTP. dGTP + Pyruvate <=> dGDP + Phosphoenolpyruvate (R01858, EC 2.7.1.40). Catalysed by pyruvate kinase: pyk.
dGDP <=> dGMP. ATP + dGMP <=> ADP + dGDP (R02090, EC 2.7.4.8). Catalysed by guanylate kinase: gmk.
dCDP <=> dCMP. ATP + dCMP <=> ADP + dCDP (R01665, EC 2.7.4.25). Catalysed by CMP/dCMP kinase: cmk.
Links Enzyme N6-(lipoyl)lysine + 4-Methyl-2-oxopentanoate and [Dihydrolipoyllysine-residue (2-methylpropanoyl)transferase] S-(3-methylbutanoyl)dihydrolipoyllysine. 4-Methyl-2-oxopentanoate + Enzyme N6-(lipoyl)lysine <=> [Dihydrolipoyllysine-residue (2-methylpropanoyl)transferase] S-(3-methylbutanoyl)dihydrolipoyllysine + CO2 (R01702, EC 1.2.4.4). Catalysed by 2-oxoisovalerate dehydrogenase E1 component subunit alpha: bkdA1, pdhA; 2-oxoisovalerate dehydrogenase E1 component subunit beta: bkdA2, BTJ_4570.
L-Alanine <=> Pyruvate. L-Alanine + NAD+ + H2O <=> Pyruvate + Ammonia + NADH + H+ (R00396, EC 1.4.1.1). Catalysed by alanine dehydrogenase: ald (BTJ_5245).
L-Alanine <=> D-Alanine (R00401, EC 5.1.1.1). Catalysed by alanine racemase: alr (BTJ_3632), alr (BTJ_452).
(1R,6S)-1,6-Dihydroxycyclohexa-2,4-diene-1-carboxylate <=> Benzoate. Benzoate + NADPH + H+ + Oxygen <=> (1R,6S)-1,6-Dihydroxycyclohexa-2,4-diene-1-carboxylate + NADP+ (R05622, EC 1.14.12.10). Catalysed by benzoate/toluate 1,2-dioxygenase subunit alpha: benA; benzoate/toluate 1,2-dioxygenase subunit beta: benB; benzoate/toluate 1,2-dioxygenase reductase component: benC.
Formate <=> CO2. Formate + NAD+ <=> H+ + CO2 + NADH (R00519, EC 1.17.1.9). Catalysed by formate dehydrogenase major subunit: BTJ_5029, BTJ_5030, BTJ_6; formate dehydrogenase iron-sulfur subunit: fdxH (BTJ_5031), BTJ_7; formate dehydrogenase subunit delta: BTJ_5; formate dehydrogenase subunit gamma: BTJ_5032, BTJ_8.
Formate <=> Oxalate. Oxalate <=> Formate + CO2 (R00522, EC 4.1.1.2). Catalysed by oxalate decarboxylase: oxdD (BTJ_5657).
L-Citrulline <=> L-Arginine. L-Arginine + H2O <=> L-Citrulline + Ammonia (R00552, EC 3.5.3.6). Catalysed by arginine deiminase: arcA (BTJ_820).
